One subsystem of Path2Models BMID000000141534, a genome-scale metabolic model of Desulfobulbus propionicus (strain ATCC 33891 / DSM 2032 / 1pr3): 4 reactions and 1 gene.
The model assigns no subsystems; reactions are grouped by the KEGG pathway of their KEGG reaction, so a group may be only a fragment of its pathway. Arrows are two-way because the pipeline did not curate directions.

reaction | equation | compartment | EC | gene rule | PMID
1,3,4,6-tetrachloro-1,4-cyclohexadiene chlorohydrolase | H2O + (3R,6R)-1,3,4,6-tetrachlorocyclohexa-1,4-diene ⇌ H(+) + 2,4,5-trichlorocyclohexa-2,5-dien-1-ol + Cl(-) | intracellular | 3.8.1.5 | Despr_2660 | -
R05370 | H2O + 2,4,5-trichlorocyclohexa-2,5-dien-1-ol ⇌ H(+) + Cl(-) + 2,5-dichloro-2,5-cyclohexadiene-1,4-diol | intracellular | 3.8.1.5 | Despr_2660 | -
beta-hexachlorocyclohexane halidohydrolase | H2O + beta-hexachlorocyclohexane ⇌ H(+) + Cl(-) + beta-2,3,4,5,6-Pentachlorocyclohexanol | intracellular | 3.8.1.5 | Despr_2660 | -
beta-2,3,4,5,6-Pentachlorocyclohexanol halidohydrolase | H2O + beta-2,3,4,5,6-Pentachlorocyclohexanol ⇌ H(+) + Cl(-) + beta-2,3,5,6-Tetrachloro-1,4-cyclohexanediol | intracellular | 3.8.1.5 | Despr_2660 | -

Subsystem: Chlorocyclohexane and chlorobenzene degradation